GCA_025147485.1 (dienerlab/2026_strain_course): inulin degradation
Organism: an organism or community that the file does not name
5 reactions and 4 genes.

1. Raffinose fructohydrolase (rxn01737_c0), EC 3.2.1.26, 3.2.1.48
   H2O + Melitose => D-Fructose + Melibiose  (cytosol)
   Genes: CP102263_1_1932 or CP102263_1_1933 or CP102263_1_1935 or CP102263_1_1936

2. Stachyose fructohydrolase (rxn02597_c0), EC 3.2.1.26, 3.2.1.48
   H2O + Stachyose => D-Fructose + Manninotriose  (cytosol)
   Genes: CP102263_1_1932 or CP102263_1_1933 or CP102263_1_1935 or CP102263_1_1936

3. Sucrose 6-phosphate fructohydrolase (rxn02760_c0), EC 3.2.1.26, 3.2.1.48
   H2O + 6-Phosphosucrose => D-glucose-6-phosphate + D-Fructose  (cytosol)
   Genes: CP102263_1_1932 or CP102263_1_1933 or CP102263_1_1935 or CP102263_1_1936

4. sucrose alpha-glucohydrolase (rxn15069_c0), EC 3.2.1.26, 3.2.1.48
   H2O + Sucrose => ALPHA-D-GLUCOSE + FRUCTOSE  (cytosol)
   Genes: CP102263_1_1932 or CP102263_1_1933 or CP102263_1_1935 or CP102263_1_1936

5. R06102 (rxn15584_c0), EC 3.2.1.26, 3.2.1.48
   H2O + 6-Phosphosucrose => 6-O-phosphonato-alpha-D-glucopyranose + FRUCTOSE  (cytosol)
   Genes: CP102263_1_1932 or CP102263_1_1933 or CP102263_1_1935 or CP102263_1_1936